lane122s000545_shovill (franciscozorrilla/soil_auxo): Purine and Pyrimidine Biosynthesis
Organism: an organism or community that the file does not name
22 reactions and 21 genes.
The model file names no subsystems; reactions are grouped by the subsystem or pathway that their identifiers have in BiGG, VMH, KEGG or MetaCyc, so a group may be only a fragment of its pathway.

1. Aspartate carbamoyltransferase, EC 2.1.3.2
   L-Aspartate + Carbamoyl phosphate → N-Carbamoyl-L-aspartate + H+ + Phosphate  (cytosol)
   Genes: contig00003_693

2. Dihydroorotase, EC 3.5.2.3
   (S)-Dihydroorotate + H2O ⇌ N-Carbamoyl-L-aspartate + H+  (cytosol)
   Genes: contig00003_694

3. CTP synthase (glutamine), EC 6.3.4.2
   ATP + L-Glutamine + H2O + UTP → ADP + CTP + L-Glutamate + 2 H+ + Phosphate  (cytosol)
   Genes: contig00002_640

4. Dihydoorotic acid dehydrogenase  irreversible, EC 1.3.99.11
   (S)-Dihydroorotate + O2 → Hydrogen peroxide + Orotate  (cytosol)
   Genes: contig00003_697 and contig00003_698

5. Orotate phosphoribosyltransferase, EC 2.4.2.10
   Orotidine 5'-phosphate + Diphosphate ⇌ Orotate + 5-Phospho-alpha-D-ribose 1-diphosphate  (cytosol)
   Genes: contig00003_700

6. Glutamine phosphoribosyldiphosphate amidotransferase, EC 2.4.2.14
   L-Glutamine + H2O + 5-Phospho-alpha-D-ribose 1-diphosphate → L-Glutamate + Diphosphate + 5-Phospho-beta-D-ribosylamine  (cytosol)
   Genes: contig00005_215

7. Phosphoribosylglycinamide synthase, EC 6.3.4.13
   ATP + Glycine + 5-Phospho-beta-D-ribosylamine ⇌ ADP + N1-(5-Phospho-D-ribosyl)glycinamide + H+ + Phosphate  (cytosol)
   Genes: contig00005_211

8. Phosphoribosylglycinamide formyltransferase, EC 2.1.2.2
   10-Formyltetrahydrofolate + N1-(5-Phospho-D-ribosyl)glycinamide ⇌ N2-Formyl-N1-(5-phospho-D-ribosyl)glycinamide + H+ + 5,6,7,8-Tetrahydrofolate  (cytosol)
   Genes: contig00005_213

9. Phosphoribosylformylglycinamidine synthase, EC 6.3.5.3
   ATP + N2-Formyl-N1-(5-phospho-D-ribosyl)glycinamide + L-Glutamine + H2O → ADP + 2-(Formamido)-N1-(5-phospho-D-ribosyl)acetamidine + L-Glutamate + 2 H+ + Phosphate  (cytosol)
   Genes: contig00005_89

10. Phosphoribosylaminoimidazolecarboxamide formyltransferase, EC 2.1.2.3
   10-Formyltetrahydrofolate + 5-Amino-1-(5-Phospho-D-ribosyl)imidazole-4-carboxamide ⇌ 5-Formamido-1-(5-phospho-D-ribosyl)imidazole-4-carboxamide + 5,6,7,8-Tetrahydrofolate  (cytosol)
   Genes: contig00005_212

11. IMP cyclohydrolase, EC 2.1.2.3, 3.5.4.10
   H2O + IMP ⇌ 5-Formamido-1-(5-phospho-D-ribosyl)imidazole-4-carboxamide  (cytosol)
   Genes: contig00005_212

12. GAR transformylase-T, EC 2.1.2.-
   ATP + Formate + N1-(5-Phospho-D-ribosyl)glycinamide → ADP + N2-Formyl-N1-(5-phospho-D-ribosyl)glycinamide + H+ + Phosphate  (cytosol)
   Genes: contig00004_56

13. Orotidine-5'-phosphate decarboxylase, EC 4.1.1.23
   H+ + Orotidine 5'-phosphate → CO2 + UMP  (cytosol)
   Genes: contig00003_699

14. Phosphoribosylaminoimidazolesuccinocarboxamide synthase, EC 6.3.2.6
   5-amino-1-(5-phospho-D-ribosyl)imidazole-4-carboxylate + L-Aspartate + ATP → (S)-2-[5-Amino-1-(5-phospho-D-ribosyl)imidazole-4-carboxamido]succinate + ADP + H+ + Phosphate  (cytosol)
   Genes: contig00005_219

15. Adenylosuccinate lyase, EC 4.3.2.2
   (S)-2-[5-Amino-1-(5-phospho-D-ribosyl)imidazole-4-carboxamido]succinate ⇌ 5-Amino-1-(5-Phospho-D-ribosyl)imidazole-4-carboxamide + Fumarate  (cytosol)
   Genes: contig00005_220

16. Adenylsuccinate lyase, EC 4.3.2.2
   N6-(1,2-Dicarboxyethyl)-AMP ⇌ AMP + Fumarate  (cytosol)
   Genes: contig00005_220

17. YUMP synthetase
   Alpha-D-Ribose 5-phosphate + Uracil ⇌ H2O + Pseudouridine 5 phosphate  (cytosol)

18. Adenylosuccinate synthase, EC 6.3.4.4
   L-Aspartate + GTP + IMP → N6-(1,2-Dicarboxyethyl)-AMP + GDP + 2 H+ + Phosphate  (cytosol)
   Genes: contig00002_955

19. Guanylate kinase  GMPdATP, EC 2.7.4.8
   DATP + GMP ⇌ DADP + GDP  (cytosol)
   Genes: contig00003_712

20. GMP reductase, EC 1.7.1.7
   GMP + 2 H+ + Nicotinamide adenine dinucleotide phosphate - reduced → IMP + Nicotinamide adenine dinucleotide phosphate + Ammonium  (cytosol)
   Genes: contig00002_117

21. IMP dehydrogenase, EC 1.1.1.205
   H2O + IMP + Nicotinamide adenine dinucleotide → H+ + Nicotinamide adenine dinucleotide - reduced + Xanthosine 5'-phosphate  (cytosol)
   Genes: contig00003_48 or contig00008_2

22. GMP synthase, EC 6.3.5.2
   ATP + L-Glutamine + H2O + Xanthosine 5'-phosphate → AMP + L-Glutamate + GMP + 2 H+ + Diphosphate  (cytosol)
   Genes: contig00005_230

Genes: contig00005_220, contig00002_955, contig00005_212, contig00003_693, contig00002_640, contig00003_697, contig00003_698, contig00003_694, contig00005_213, contig00004_56, contig00003_712, contig00005_215, contig00002_117, contig00005_230, contig00003_48, contig00008_2, contig00003_699, contig00003_700, contig00005_211, contig00005_219, contig00005_89